Steroid biosynthesis in Yarrowia lipolytica
Subsystem of Genome-scale model of Yarrowia lipolytica W29 (Wheeldon-Lab/iyali26_gem), a genome-scale metabolic model of Yarrowia lipolytica. It holds 41 reactions and 21 genes.

1. acyl-CoA:sterol acyltransferase (oleoyl-CoA:episterol), ER membrane (R103), EC 2.3.1.26
   oleoyl-CoA + episterol ⇌ CoA + episteryl oleate  (endosomal membrane)
   Genes: YALI1_F09747g [YALI1F09747g]

2. acyl-CoA:sterol acyltransferase (oleoyl-CoA:ergosterol), ER membrane (R104), EC 2.3.1.26
   oleoyl-CoA + ergosterol ⇌ CoA + ergosteryl oleate  (endosomal membrane)
   Genes: YALI1_F09747g [YALI1F09747g]

3. acyl-CoA:sterol acyltransferase (oleoyl-CoA:fecosterol), ER membrane (R105), EC 2.3.1.26
   oleoyl-CoA + fecosterol ⇌ CoA + fecosteryl oleate  (endosomal membrane)
   Genes: YALI1_F09747g [YALI1F09747g]

4. acyl-CoA:sterol acyltransferase (oleoyl-CoA:lanosterol), ER membrane (R106), EC 2.3.1.26
   oleoyl-CoA + lanosterol ⇌ CoA + lanosteryl oleate  (endosomal membrane)
   Genes: YALI1_F09747g [YALI1F09747g]

5. acyl-CoA:sterol acyltransferase (oleoyl-CoA:zymosterol), ER membrane (R107), EC 2.3.1.26
   oleoyl-CoA + zymosterol ⇌ CoA + zymosteryl oleate  (endosomal membrane)
   Genes: YALI1_F09747g [YALI1F09747g]

6. acyl-CoA:sterol acyltransferase (palmitoleoyl-CoA:episterol), ER membrane (R108), EC 2.3.1.26
   episterol + palmitoleoyl-CoA ⇌ CoA + episteryl palmitoleate  (endosomal membrane)
   Genes: YALI1_F09747g [YALI1F09747g]

7. acyl-CoA:sterol acyltransferase (palmitoleoyl-CoA:ergosterol), ER membrane (R109), EC 2.3.1.26
   ergosterol + palmitoleoyl-CoA ⇌ CoA + ergosteryl palmitoleate  (endosomal membrane)
   Genes: YALI1_F09747g [YALI1F09747g]

8. acyl-CoA:sterol acyltransferase (palmitoleoyl-CoA:fecosterol), ER membrane (R110), EC 2.3.1.26
   fecosterol + palmitoleoyl-CoA ⇌ CoA + fecosteryl palmitoleate  (endosomal membrane)
   Genes: YALI1_F09747g [YALI1F09747g]

9. acyl-CoA:sterol acyltransferase (palmitoleoyl-CoA:lanosterol), ER membrane (R111), EC 2.3.1.26
   lanosterol + palmitoleoyl-CoA ⇌ CoA + lanosteryl palmitoleate  (endosomal membrane)
   Genes: YALI1_F09747g [YALI1F09747g]

10. acyl-CoA:sterol acyltransferase (palmitoleoyl-CoA:zymosterol), ER membrane (R112), EC 2.3.1.26
   zymosterol + palmitoleoyl-CoA ⇌ CoA + zymosteryl palmitoleate  (endosomal membrane)
   Genes: YALI1_F09747g [YALI1F09747g]

11. C-s24 sterol reductase (R188), EC 1.3.1.71
   H+_p+1 + NADPH + ergosta-5,7,22,24(28)-tetraen-3beta-ol → NADP(+) + ergosterol  (endoplasmic reticulum)
   Genes: YALI1_D24361g [YALI1D24361g]

12. lanosterol synthase (R519), EC 5.4.99.7
   (S)-2,3-epoxysqualene → lanosterol  (cytoplasm)
   Genes: YALI1_F06787g [YALI1F06787g]

13. cytochrome P450 lanosterol 14-alpha-demethylase (NADP) (R251), EC 1.14.13.70
   2 H+_p+1 + 3 NADPH + 3 oxygen + lanosterol → 4 H2O + formate + 3 NADP(+) + 4,4-dimethyl-5alpha-cholesta-8,14,24-trien-3beta-ol  (cytoplasm)
   Genes: YALI1_D05474g [YALI1D05474g] and YALI1_B07094g [YALI1B07094g] and (YALI1_D14199g [YALI1D14199g] or YALI1_D06380g [YALI1D06380g]) and YALI1_D15063g [YALI1D15063g]

14. C-14 sterol reductase (R176), EC 1.3.1.70
   H+_p+1 + NADPH + 4,4-dimethyl-5alpha-cholesta-8,14,24-trien-3beta-ol → NADP(+) + 14-demethyllanosterol  (cytoplasm)
   Genes: YALI1_B30181g [YALI1B30181g]

15. C-4 sterol methyl oxidase (4,4-dimethylzymosterol) (R185), EC 1.14.13.72
   3 H+_p+1 + 3 NADPH + 3 oxygen + 14-demethyllanosterol → 4 H2O + 3 NADP(+) + 4beta-methylzymosterol-4alpha-carboxylic acid  (cytoplasm)
   Genes: YALI1_F14958g [YALI1F14958g]

16. C-3 sterol dehydrogenase (4-methylzymosterol) (R179)
   NADP(+) + 4beta-methylzymosterol-4alpha-carboxylic acid → H+_p+1 + NADPH + CO2 + 3-dehydro-4-methylzymosterol  (cytoplasm)
   Genes: YALI1_C30514g [YALI1C30514g]

17. C-22 sterol desaturase (NADP) (R177)
   H+_p+1 + NADPH + oxygen + ergosta-5,7,24(28)-trien-3beta-ol → 2 H2O + NADP(+) + ergosta-5,7,22,24(28)-tetraen-3beta-ol  (cytoplasm)
   Genes: (YALI1_D14199g [YALI1D14199g] or YALI1_D06380g [YALI1D06380g]) and YALI1_A18344g [YALI1A18344g] and YALI1_D15063g [YALI1D15063g]

18. C-3 sterol dehydrogenase (R178), EC 1.1.1.170
   NADP(+) + zymosterol intermediate 1c → H+_p+1 + NADPH + CO2 + zymosterol intermediate 2  (cytoplasm)
   Genes: YALI1_C30514g [YALI1C30514g]

19. C-3 sterol keto reductase (4-methylzymosterol) (R180), EC 1.1.1.270
   H+_p+1 + NADPH + 3-dehydro-4-methylzymosterol → NADP(+) + 4alpha-methylzymosterol  (cytoplasm)
   Genes: YALI1_B22820g [YALI1B22820g]

20. C-4 methyl sterol oxidase (R182), EC 1.14.13.72
   H+_p+1 + NADPH + oxygen + 4alpha-methylzymosterol → H2O + NADP(+) + zymosterol intermediate 1a  (cytoplasm)
   Genes: YALI1_F14958g [YALI1F14958g]

21. C-4 methyl sterol oxidase (R183), EC 1.14.13.72
   H+_p+1 + NADPH + oxygen + zymosterol intermediate 1a → 2 H2O + NADP(+) + zymosterol intermediate 1b  (cytoplasm)
   Genes: YALI1_F14958g [YALI1F14958g]

22. C-4 methyl sterol oxidase (R184), EC 1.14.13.72
   H+_p+1 + NADPH + oxygen + zymosterol intermediate 1b → H2O + NADP(+) + zymosterol intermediate 1c  (cytoplasm)
   Genes: YALI1_F14958g [YALI1F14958g]

23. C-3 sterol keto reductase (zymosterol) (R181), EC 1.1.1.270
   H+_p+1 + NADPH + zymosterol intermediate 2 → NADP(+) + zymosterol  (cytoplasm)
   Genes: YALI1_B22820g [YALI1B22820g]

24. S-adenosyl-methionine delta-24-sterol-c-methyltransferase (R716), EC 2.1.1.41
   S-adenosyl-L-methionine + zymosterol → H+_p+1 + S-adenosyl-L-homocysteine + fecosterol  (cytoplasm)
   Genes: YALI1_F12138g [YALI1F12138g]

25. C-5 sterol desaturase (R186), EC 1.14.21.6
   H+_p+1 + NADPH + oxygen + episterol → 2 H2O + NADP(+) + ergosta-5,7,24(28)-trien-3beta-ol  (cytoplasm)
   Genes: YALI1_D26496g [YALI1D26496g]

26. squalene synthase (R739), EC 2.5.1.21
   7 H+_p+1 + NADPH + 2 farnesyl diphosphate → NADP(+) + 2 diphosphate + squalene  (cytoplasm)
   Genes: YALI1_A09939g [YALI1A09939g]

27. C-8 sterol isomerase (R187), EC 5.-.-.-
   fecosterol → episterol  (cytoplasm)
   Genes: YALI1_B22375g [YALI1B22375g] or YALI1_E38034g [YALI1E38034g]

28. squalene epoxidase (NAD) (R737), EC 1.14.13.132
   H+_p+1 + oxygen + NADH + squalene → H2O + (S)-2,3-epoxysqualene + NAD  (endoplasmic reticulum)
   Genes: YALI1_E18961g [YALI1E18961g] and (YALI1_D14199g [YALI1D14199g] or YALI1_D06380g [YALI1D06380g]) and YALI1_D15063g [YALI1D15063g]

29. squalene epoxidase (NADP) (R738), EC 1.14.13.132
   H+_p+1 + NADPH + oxygen + squalene → NADP(+) + H2O + (S)-2,3-epoxysqualene  (endoplasmic reticulum)
   Genes: YALI1_E18961g [YALI1E18961g]

30. ergosteryl ester hydrolase (16:1), lipid particle (R1557)
   ergosteryl palmitoleate + H2O → ergosterol + H+_p+1 + palmitoleate  (lipid particle)
   Genes: YALI1_E37982g [YALI1E37982g] or YALI1_E00907g [YALI1E00907g]

31. ergosteryl ester hydrolase (18:1), lipid particle (R1558)
   H2O + ergosteryl oleate → ergosterol + H+_p+1 + oleate  (lipid particle)
   Genes: YALI1_E37982g [YALI1E37982g] or YALI1_E00907g [YALI1E00907g]

32. episteryl ester hydrolase (16:1), lipid particle (R1559)
   H2O + episteryl palmitoleate → H+_p+1 + palmitoleate + episterol  (lipid particle)
   Genes: YALI1_E00907g [YALI1E00907g]

33. episteryl ester hydrolase (18:1), lipid particle (R1560)
   H2O + episteryl oleate → H+_p+1 + oleate + episterol  (lipid particle)
   Genes: YALI1_E00907g [YALI1E00907g]

34. fecosteryl ester hydrolase (16:1), lipid particle (R1561)
   H2O + fecosteryl palmitoleate → H+_p+1 + palmitoleate + fecosterol  (lipid particle)
   Genes: YALI1_E00907g [YALI1E00907g]

35. fecosteryl ester hydrolase (18:1), lipid particle (R1562)
   H2O + fecosteryl oleate → H+_p+1 + oleate + fecosterol  (lipid particle)
   Genes: YALI1_E00907g [YALI1E00907g]

36. lanosteryl ester hydrolase (16:1), lipid particle (R1563)
   H2O + lanosteryl palmitoleate → H+_p+1 + palmitoleate + lanosterol  (lipid particle)
   Genes: YALI1_E00907g [YALI1E00907g]

37. lanosteryl ester hydrolase (18:1), lipid particle (R1564)
   H2O + lanosteryl oleate → H+_p+1 + oleate + lanosterol  (lipid particle)
   Genes: YALI1_E00907g [YALI1E00907g]

38. zymosteryl ester hydrolase (16:1), lipid particle (R1565)
   H2O + zymosteryl palmitoleate → H+_p+1 + palmitoleate + zymosterol  (lipid particle)
   Genes: YALI1_E00907g [YALI1E00907g]

39. zymosteryl ester hydrolase (18:1), lipid particle (R1566)
   H2O + zymosteryl oleate → H+_p+1 + oleate + zymosterol  (lipid particle)
   Genes: YALI1_E00907g [YALI1E00907g]

40. zymosteryl ester hydrolase (16:1), cell envelope (R1567)
   H2O + zymosteryl palmitoleate → H+_p+1 + zymosterol + palmitoleate  (endosome)
   Genes: YALI1_E00907g [YALI1E00907g]

41. zymosteryl ester hydrolase (18:1), cell envelope (R1568)
   H2O + zymosteryl oleate → H+_p+1 + zymosterol + oleate  (endosome)
   Genes: YALI1_E00907g [YALI1E00907g]